One subsystem of 2702.471 (emmamglass/bacterialvaginosis_interactions), a genome-scale metabolic model of Gardnerella vaginalis: 13 reactions and 14 genes.
The model file names no subsystems; reactions are grouped by the subsystem or pathway that their identifiers have in BiGG, VMH, KEGG or MetaCyc, so a group may be only a fragment of its pathway.
Gene identifiers with a prefix, such as phau:PH4a_17015, appear to be sequence matches in KEGG and can belong to other species.

- D-Ribose + ATP ⇌ ADP + H+ + ribose-5-phosphate in the cytosol. Ribokinase (EC 2.7.1.15), encoded by phau:PH4a_17015.
- ATP + ribose-5-phosphate ⇌ AMP + H+ + PRPP in the cytosol. 5-phosphoribose pyrophosphorylase (EC 2.7.6.1), encoded by gva:HMPREF0424_1015 or gvh:HMPREF9231_0378.
- ribose-5-phosphate ⇌ D-Ribulose5-phosphate in the cytosol. 5-phosphoribose isomerase (EC 5.3.1.6), encoded by gva:HMPREF0424_0296.
- NADP + 6-Phospho-D-gluconate ⇌ D-Ribulose5-phosphate + NADPH + CO2 in the cytosol. Phosphogluconate Dehydrogenase (Decarboxylating) (EC 1.1.1.351, 1.1.1.44), encoded by gva:HMPREF0424_0180 or snu:SPNA45_01674.
- D-Ribulose5-phosphate ⇌ D-Xylulose5-phosphate in the cytosol. Erythrose-4-Phosphate Epimerase (EC 5.1.3.1), encoded by gvh:HMPREF9231_0758.
- D-Xylulose5-phosphate + alpha-D-Ribose 5-phosphate ⇌ Glyceraldehyde3-phosphate + Sedoheptulose7-phosphate in the cytosol. Transketolase (EC 2.2.1.1), encoded by gva:HMPREF0424_0902.
- D-Xylulose5-phosphate + D-Erythrose4-phosphate ⇌ 6-O-phosphonato-beta-D-fructofuranose + Glyceraldehyde3-phosphate in the cytosol. D-Fructose 6-phosphate:D-glyceraldehyde-3-phosphate glycolaldehyde transferase (EC 2.2.1.1), encoded by gva:HMPREF0424_0902.
- Glyceraldehyde3-phosphate + Sedoheptulose7-phosphate ⇌ D-fructose-6-phosphate + D-Erythrose4-phosphate in the cytosol. Transaldolase (EC 2.2.1.2), encoded by gvg:HMPREF0421_20790.
- Phosphate + D-Xylulose5-phosphate → H2O + Glyceraldehyde3-phosphate + Acetylphosphate in the cytosol. D-Xylulose 5-Phosphate D-Glyceraldehyde-3-Phosphate-Lyase (Adding Phosphate; Acetyl-Phosphate-Forming) (EC 4.1.2.22, 4.1.2.9), encoded by gvg:HMPREF0421_20576.
- deoxyribose-5-phosphate + ADP + H+ ⇌ Thyminose + ATP in the cytosol. Deoxyribokinase (EC 2.7.1.15), encoded by phau:PH4a_17015.
- Ribose 1-phosphate ⇌ alpha-D-Ribose 5-phosphate in the cytosol. Phosphoglucomutase (EC 5.4.2.2, 5.4.2.7), encoded by scou:SCORR_v1c07590 or gva:HMPREF0424_0298.
- NADP + beta-D-Glucose 6-phosphate ⇌ NADPH + H+ + 6-phospho-D-glucono-1-5-lactone in the cytosol. 6-phosphoglucose dehydrogenase (EC 1.1.1.49), encoded by gva:HMPREF0424_0185.
- 6-phospho-D-glucono-1-5-lactone + H2O ⇌ 6-Phospho-D-gluconate + H+ in the cytosol. 6-Phosphogluconolactonase (EC 3.1.1.31), encoded by gva:HMPREF0424_0183.

Genes: gva:HMPREF0424_0902, gva:HMPREF0424_0183, phau:PH4a_17015, gva:HMPREF0424_1015, gvh:HMPREF9231_0378, scou:SCORR_v1c07590, gva:HMPREF0424_0298, gvg:HMPREF0421_20576, gvg:HMPREF0421_20790, gva:HMPREF0424_0180, snu:SPNA45_01674, gva:HMPREF0424_0185, gva:HMPREF0424_0296, gvh:HMPREF9231_0758

Subsystem: Pentose phosphate pathway